303.754 (emmamglass/ProbioticsAndWomensHealth): Retinol metabolism
Organism: Pseudomonas putida
3 reactions and 9 genes.
The model file names no subsystems; reactions are grouped by the subsystem or pathway that their identifiers have in BiGG, VMH, KEGG or MetaCyc, so a group may be only a fragment of its pathway.
Identifiers like bxe:Bxe_C1266 are KEGG genes, often of other species, which seem to stand in for this genome's matching genes.

1. Retinol Dehydrogenase, EC 1.1.1.1, 1.1.1.105
   Retinol + NAD ⇌ Retinal + NADH + H+  (cytosol)
   Genes: bxe:Bxe_C1266 or rpe:RPE_2019 or bpt:Bpet3517 or ppt:PPS_3321 or reh:H16_B1699 or carg:RSJ17_17045 or ppg:PputGB1_1170 or rpha:AMC79_PA00205

2. Retinol: Nadp+ Oxidoreductase, EC 1.1.1.-, 1.1.1.300
   NADP + Retinol ⇌ NADPH + H+ + Retinal  (cytosol)
   Genes: aqd:D1816_06350

3. rxn11894, EC 1.1.1.-
   9-cis-Retinol + NADP ⇌ 9-cis-Retinal + NADPH + H+  (cytosol)
   Genes: aqd:D1816_06350